One subsystem of BF (cumbof/muODE), a genome-scale metabolic model of an organism or community that the file does not name: 77 reactions and 8 genes.

- H+ + NADH + (2E)-Dodecenoyl-[acp] → NAD + Dodecanoyl-ACP in the cytosol. Dodecanoyl-[acyl-carrier protein]:malonyl-CoA C-acyltransferase(decarboxylating, oxoacyl- and enoyl-reducing) (EC 2.3.1.85, 2.3.1.86), encoded by CR626927_1_1323 or CR626927_1_305 or CR626927_1_4193 or CR626927_1_453. KEGG R04724; MetaNetX MNXR109080.
- H+ + Dodecanoyl-ACP + Malonyl-acyl-carrierprotein- → CO2 + 3-oxotetradecanoyl-acp + ACP in the cytosol. dodecanoyl-[acyl-carrier-protein]:malonyl-[acyl-carrier-protein] C-acyltransferase (decarboxylating) (EC 2.3.1.85, 2.3.1.86), encoded by CR626927_1_167 or CR626927_1_2978 or CR626927_1_305 or CR626927_1_3833 or CR626927_1_4193 or CR626927_1_453. KEGG R04726; MetaNetX MNXR109082.
- NADP + HMA ⇌ H+ + NADPH + 3-oxotetradecanoyl-acp in the cytosol. (3R)-3-Hydroxytetradecanoyl-[acyl-carrier-protein]:NADP+ oxidoreductase (EC 2.3.1.85, 2.3.1.86), encoded by CR626927_1_305 or CR626927_1_4193 or CR626927_1_453. KEGG R04566; MetaNetX MNXR94944.
- Acetyl-CoA + ACP ⇌ CoA + Acetyl-ACP in the cytosol. acetyl-CoA:[acyl-carrier-protein] S-acetyltransferase (EC 2.3.1.85, 2.3.1.86), encoded by CR626927_1_2978 or CR626927_1_305 or CR626927_1_3833 or CR626927_1_4193 or CR626927_1_453. KEGG R01624; MetaNetX MNXR95376.
- H+ + Malonyl-acyl-carrierprotein- + Acetyl-ACP → CO2 + Acetoacetyl-ACP + ACP in the cytosol. Acyl-[acyl-carrier-protein]:malonyl-[acyl-carrier-protein] C-acyltransferase (decarboxylating) (EC 2.3.1.85, 2.3.1.86), encoded by CR626927_1_167 or CR626927_1_2978 or CR626927_1_305 or CR626927_1_3833 or CR626927_1_4193 or CR626927_1_453. KEGG R04355; MetaNetX MNXR100912.
- NADP + (R)-3-Hydroxybutanoyl-[acyl-carrier protein] ⇌ H+ + NADPH + Acetoacetyl-ACP in the cytosol. (3R)-3-Hydroxybutanoyl-[acyl-carrier protein]:NADP+ oxidoreductase (EC 2.3.1.85, 2.3.1.86), encoded by CR626927_1_305 or CR626927_1_4193 or CR626927_1_453. KEGG R04533; MetaNetX MNXR94951.
- (R)-3-Hydroxybutanoyl-[acyl-carrier protein] → H2O + But-2-enoyl-[acyl-carrier protein] in the cytosol. (3R)-3-Hydroxybutanoyl-[acyl-carrier-protein] hydro-lyase (EC 4.2.1.59), encoded by CR626927_1_789. KEGG R04428; MetaNetX MNXR94886.
- H+ + NADH + But-2-enoyl-[acyl-carrier protein] → NAD + Butyryl-ACP in the cytosol. Butyryl-[acyl-carrier protein]:malonyl-CoA C-acyltransferase(decarboxylating, oxoacyl- and enoyl-reducing) (EC 2.3.1.85, 2.3.1.86), encoded by CR626927_1_1323 or CR626927_1_305 or CR626927_1_4193 or CR626927_1_453. KEGG R04429; MetaNetX MNXR108883.
- H+ + Butyryl-ACP + Malonyl-acyl-carrierprotein- → CO2 + 3-Oxohexanoyl-[acp] + ACP in the cytosol. butyryl-[acyl-carrier protein]:malonyl-[acyl-carrier-protein] C-acyltransferase (decarboxylating) (EC 2.3.1.85, 2.3.1.86), encoded by CR626927_1_167 or CR626927_1_2978 or CR626927_1_305 or CR626927_1_3833 or CR626927_1_4193 or CR626927_1_453. KEGG R04952; MetaNetX MNXR109245.
- NADP + D-3-Hydroxyhexanoyl-[acp] ⇌ H+ + NADPH + 3-Oxohexanoyl-[acp] in the cytosol. (3R)-3-Hydroxyhexanoyl-[acyl-carrier-protein]:NADP+ oxidoreductase (EC 2.3.1.85, 2.3.1.86), encoded by CR626927_1_305 or CR626927_1_4193 or CR626927_1_453. KEGG R04953; MetaNetX MNXR94952.
- (R)-3-Hydroxyacyl-[acyl-carrier protein] ⇌ H2O + But-2-enoyl-[acyl-carrier protein] in the cytosol. 3-hydroxyacyl-[acyl-carrier-protein] dehydratase (n-C4:0) (EC 4.2.1.59), encoded by CR626927_1_789.
- D-3-Hydroxyhexanoyl-[acp] ⇌ H2O + (2E)-Hexenoyl-[acp] in the cytosol. (3R)-3-Hydroxybutanoyl-[acyl-carrier-protein] hydro-lyase (EC 2.3.1.85, 2.3.1.86), encoded by CR626927_1_305 or CR626927_1_4193 or CR626927_1_453 or CR626927_1_789. KEGG R04954; MetaNetX MNXR94887.
- H+ + NADH + (2E)-Hexenoyl-[acp] → NAD + Hexanoyl-ACP in the cytosol. Hexanoyl-[acyl-carrier protein]:malonyl-CoA C-acyltransferase(decarboxylating, oxoacyl- and enoyl-reducing) (EC 2.3.1.85, 2.3.1.86), encoded by CR626927_1_1323 or CR626927_1_305 or CR626927_1_4193 or CR626927_1_453. KEGG R04955; MetaNetX MNXR109246.
- H+ + Hexanoyl-ACP + Malonyl-acyl-carrierprotein- → CO2 + 3-oxooctanoyl-acp + ACP in the cytosol. hexanoyl-[acyl-carrier protein]:malonyl-[acyl-carrier-protein] C-acyltransferase (decarboxylating) (EC 2.3.1.85, 2.3.1.86), encoded by CR626927_1_167 or CR626927_1_2978 or CR626927_1_305 or CR626927_1_3833 or CR626927_1_4193 or CR626927_1_453. KEGG R04957; MetaNetX MNXR109248.
- NADP + (R)-3-Hydroxyoctanoyl-[acyl-carrier protein] ⇌ H+ + NADPH + 3-oxooctanoyl-acp in the cytosol. (3R)-3-Hydroxyoctanoyl-[acyl-carrier-protein]:NADP+ oxidoreductase (EC 2.3.1.85, 2.3.1.86), encoded by CR626927_1_305 or CR626927_1_4193 or CR626927_1_453. KEGG R04536; MetaNetX MNXR94953.
- R-3-hydroxypalmitoyl-acyl-carrierprotein- ⇌ H2O + (2E)-Hexadecenoyl-[acp] in the cytosol. (3R)-3-Hydroxypalmitoyl-[acyl-carrier-protein] hydro-lyase (EC 2.3.1.85, 2.3.1.86), encoded by CR626927_1_305 or CR626927_1_4193 or CR626927_1_453 or CR626927_1_789. KEGG R04544; MetaNetX MNXR94881.
- H+ + NADH + (2E)-Hexadecenoyl-[acp] → NAD + hexadecanoyl-acp in the cytosol. Hexadecanoyl-[acyl-carrier protein]:malonyl-CoA C-acyltransferase(decarboxylating, oxoacyl- and enoyl-reducing) (EC 2.3.1.85, 2.3.1.86), encoded by CR626927_1_1323 or CR626927_1_305 or CR626927_1_4193 or CR626927_1_453. KEGG R04969; MetaNetX MNXR109258.
- H+ + NADH + (2E)-Hexadecenoyl-[acp] → NAD + Palmitoyl-ACP in the cytosol. trans hexadecenoyl-[acp] reductase (EC 1.3.1.9), encoded by CR626927_1_1323.
- H+ + Malonyl-acyl-carrierprotein- + Palmitoyl-ACP → CO2 + ACP + 3-Oxooctadecanoyl-[acyl-carrier protein] in the cytosol. 3-oxoacyl-[acyl-carrier-protein] synthase (n-C18:0) (EC 2.3.1.179, 2.3.1.41), encoded by CR626927_1_167.
- H+ + NADPH + 3-Oxooctadecanoyl-[acyl-carrier protein] ⇌ NADP + R-3-Hydroxyoctadecanoyl-acyl-carrierprotein- in the cytosol. 3-oxoacyl-[acyl-carrier-protein] reductase (n-C18:0) (EC 1.1.1.100), no gene assigned.
- R-3-Hydroxyoctadecanoyl-acyl-carrierprotein- → H2O + trans-octadec-2-enoyl-[acyl-carrier protein] in the cytosol. 3-hydroxyacyl-[acyl-carrier-protein] dehydratase (n-C18:0) (EC 4.2.1.59), encoded by CR626927_1_789. KEGG R07764; MetaNetX MNXR94883.
- (R)-3-Hydroxyoctanoyl-[acyl-carrier protein] → H2O + (2E)-Octenoyl-[acp] in the cytosol. (3R)-3-Hydroxybutanoyl-[acyl-carrier-protein] hydro-lyase (EC 2.3.1.85, 2.3.1.86), encoded by CR626927_1_305 or CR626927_1_4193 or CR626927_1_453 or CR626927_1_789. KEGG R04537; MetaNetX MNXR94888.
- H+ + NADH + (2E)-Octenoyl-[acp] → NAD + Octanoyl-ACP in the cytosol. Octanoyl-[acyl-carrier protein]:malonyl-CoA C-acyltransferase(decarboxylating, oxoacyl- and enoyl-reducing) (EC 2.3.1.85, 2.3.1.86), encoded by CR626927_1_1323 or CR626927_1_305 or CR626927_1_4193 or CR626927_1_453. KEGG R04958; MetaNetX MNXR109249.
- H+ + Octanoyl-ACP + Malonyl-acyl-carrierprotein- → CO2 + 3-oxodecanoyl-acp + ACP in the cytosol. Octanoyl-[acyl-carrier protein]:malonyl-[acyl-carrier-protein] C-acyltransferase (decarboxylating) (EC 2.3.1.85, 2.3.1.86), encoded by CR626927_1_167 or CR626927_1_2978 or CR626927_1_305 or CR626927_1_3833 or CR626927_1_4193 or CR626927_1_453. KEGG R04960; MetaNetX MNXR109251.
- H+ + NADPH + 3-oxodecanoyl-acp → NADP + (R)-3-Hydroxydecanoyl-[acyl-carrier protein] in the cytosol. (3R)-3-Hydroxydecanoyl-[acyl-carrier-protein]:NADP+ oxidoreductase (EC 2.3.1.85, 2.3.1.86), encoded by CR626927_1_305 or CR626927_1_4193 or CR626927_1_453. KEGG R04534; MetaNetX MNXR94941.
- (R)-3-Hydroxydecanoyl-[acyl-carrier protein] ⇌ H2O + (2E)-Decenoyl-[acp] in the cytosol. (3R)-3-Hydroxybutanoyl-[acyl-carrier-protein] hydro-lyase (EC 2.3.1.85, 2.3.1.86), encoded by CR626927_1_305 or CR626927_1_4193 or CR626927_1_453 or CR626927_1_789. KEGG R04535; MetaNetX MNXR94876.
- H+ + NADH + (2E)-Decenoyl-[acp] → NAD + Decanoyl-ACP in the cytosol. Decanoyl-[acyl-carrier protein]:malonyl-CoA C-acyltransferase(decarboxylating, oxoacyl- and enoyl-reducing) (EC 2.3.1.85, 2.3.1.86), encoded by CR626927_1_1323 or CR626927_1_305 or CR626927_1_4193 or CR626927_1_453. KEGG R04961; MetaNetX MNXR109252.
- H+ + Decanoyl-ACP + Malonyl-acyl-carrierprotein- → CO2 + 3-oxododecanoyl-acp + ACP in the cytosol. Decanoyl-[acyl-carrier protein]:malonyl-[acyl-carrier-protein] C-acyltransferase (decarboxylating) (EC 2.3.1.85, 2.3.1.86), encoded by CR626927_1_167 or CR626927_1_2978 or CR626927_1_305 or CR626927_1_3833 or CR626927_1_4193 or CR626927_1_453. KEGG R04963; MetaNetX MNXR109254.
- NADP + D-3-Hydroxydodecanoyl-[acp] ⇌ H+ + NADPH + 3-oxododecanoyl-acp in the cytosol. (3R)-3-Hydroxydodecanoyl-[acyl-carrier-protein]:NADP+ oxidoreductase (EC 2.3.1.85, 2.3.1.86), encoded by CR626927_1_305 or CR626927_1_4193 or CR626927_1_453. KEGG R04964; MetaNetX MNXR94942.
- HMA ⇌ H2O + (2E)-Tetradecenoyl-[acp] in the cytosol. (3R)-3-Hydroxypalmitoyl-[acyl-carrier-protein] hydro-lyase (EC 2.3.1.85, 2.3.1.86), encoded by CR626927_1_305 or CR626927_1_4193 or CR626927_1_453 or CR626927_1_789. KEGG R04568; MetaNetX MNXR94879.
- H+ + NADH + (2E)-Tetradecenoyl-[acp] → NAD + Myristoyl-ACP in the cytosol. Tetradecanoyl-[acyl-carrier protein]:malonyl-CoA C-acyltransferase(decarboxylating, oxoacyl- and enoyl-reducing) (EC 2.3.1.85, 2.3.1.86), encoded by CR626927_1_1323 or CR626927_1_305 or CR626927_1_4193 or CR626927_1_453. KEGG R04966; MetaNetX MNXR109255.
- H+ + Myristoyl-ACP + Malonyl-acyl-carrierprotein- → CO2 + 3-oxohexadecanoyl-acp + ACP in the cytosol. Tetradecanoyl-[acyl-carrier protein]:malonyl-[acyl-carrier-protein] C-acyltransferase (decarboxylating) (EC 2.3.1.85, 2.3.1.86), encoded by CR626927_1_167 or CR626927_1_2978 or CR626927_1_305 or CR626927_1_3833 or CR626927_1_4193 or CR626927_1_453. KEGG R04968; MetaNetX MNXR109257.
- NADP + R-3-hydroxypalmitoyl-acyl-carrierprotein- ⇌ H+ + NADPH + 3-oxohexadecanoyl-acp in the cytosol. (3R)-3-Hydroxypalmitoyl-[acyl-carrier-protein]:NADP+ oxidoreductase (EC 2.3.1.85, 2.3.1.86), encoded by CR626927_1_305 or CR626927_1_4193 or CR626927_1_453. KEGG R04543; MetaNetX MNXR94946.
- H+ + NADPH + 4-methyl-3-oxo-hexanoyl-ACP ⇌ NADP + 4-methyl-3-hydroxy-hexanoyl-ACP in the cytosol. 4-methyl-3-oxo-hexanoyl-ACP:NADP+ oxidoreductase (EC 1.1.1.100), no gene assigned.
- H+ + NADPH + 6-methyl-3-oxo-octanoyl-ACP ⇌ NADP + 6-methyl-3-hydroxy-octanoyl-ACP in the cytosol. 6-methyl-3-oxo-octanoyl-ACP:NADP+ oxidoreductase (EC 1.1.1.100), no gene assigned.
- H+ + NADPH + 8-methyl-3-oxo-decanoyl-ACP ⇌ NADP + 8-methyl-3-hydroxy-decanoyl-ACP in the cytosol. 8-methyl-3-oxo-decanoyl-ACP:NADP+ oxidoreductase (EC 1.1.1.100), no gene assigned.
- H+ + NADPH + 10-methyl-3-oxo-dodecanoyl-ACP ⇌ NADP + 10-methyl-3-hydroxy-dodecanoyl-ACP in the cytosol. 10-methyl-3-oxo-dodecanoyl-ACP:NADP+ oxidoreductase (EC 1.1.1.100), no gene assigned.
- H+ + NADPH + 12-methyl-3-oxo-tetra-decanoyl-ACP ⇌ NADP + 12-methyl-3-hydroxy-tetra-decanoyl-ACP in the cytosol. 12-methyl-3-oxo-tetra-decanoyl-ACP:NADP+ oxidoreductase (EC 1.1.1.100), no gene assigned.
- H+ + NADPH + 14-methyl-3-oxo-hexa-decanoyl-ACP ⇌ NADP + 14-methyl-3-hydroxy-hexa-decanoyl-ACP in the cytosol. 14-methyl-3-oxo-hexa-decanoyl-ACP:NADP+ oxidoreductase (EC 1.1.1.100), no gene assigned.
- H+ + NADPH + 5-methyl-3-oxo-hexanoyl-ACP ⇌ NADP + 5-methyl-3-hydroxy-hexanoyl-ACP in the cytosol. 5-methyl-3-oxo-hexanoyl-ACP:NADP+ oxidoreductase (EC 1.1.1.100), no gene assigned.
- H+ + NADPH + 7-methyl-3-oxo-octanoyl-ACP ⇌ NADP + 7-methyl-3-hydroxy-octanoyl-ACP in the cytosol. 7-methyl-3-oxo-octanoyl-ACP:NADP+ oxidoreductase (EC 1.1.1.100), no gene assigned.
- H+ + NADPH + 9-methyl-3-oxo-decanoyl-ACP ⇌ NADP + 9-methyl-3-hydroxy-decanoyl-ACP in the cytosol. 9-methyl-3-oxo-decanoyl-ACP:NADP+ oxidoreductase (EC 1.1.1.100), no gene assigned.
- H+ + NADPH + 11-methyl-3-oxo-dodecanoyl-ACP ⇌ NADP + 11-methyl-3-hydroxy-dodecanoyl-ACP in the cytosol. 11-methyl-3-oxo-dodecanoyl-ACP:NADP+ oxidoreductase (EC 1.1.1.100), no gene assigned.
- H+ + NADPH + 13-methyl-3-oxo-tetra-decanoyl-ACP ⇌ NADP + 13-methyl-3-hydroxy-tetra-decanoyl-ACP in the cytosol. 13-methyl-3-oxo-tetra-decanoyl-ACP:NADP+ oxidoreductase (EC 1.1.1.100), no gene assigned.
- H+ + NADPH + 15-methyl-3-oxo-hexa-decanoyl-ACP ⇌ NADP + 15-methyl-3-hydroxy-hexa-decanoyl-ACP in the cytosol. 15-methyl-3-oxo-hexa-decanoyl-ACP:NADP+ oxidoreductase (EC 1.1.1.100), no gene assigned.
- H+ + NADPH + 4-methyl-3-oxo-pentanoyl-ACP ⇌ NADP + 4-methyl-3-hydroxy-pentanoyl-ACP in the cytosol. 4-methyl-3-oxo-pentanoyl-ACP:NADP+ oxidoreductase (EC 1.1.1.100), no gene assigned.
- H+ + NADPH + 6-methyl-3-oxo-heptanoyl-ACP ⇌ NADP + 6-methyl-3-hydroxy-heptanoyl-ACP in the cytosol. 6-methyl-3-oxo-heptanoyl-ACP:NADP+ oxidoreductase (EC 1.1.1.100), no gene assigned.
- H+ + NADPH + 8-methyl-3-oxo-nonanoyl-ACP ⇌ NADP + 8-methyl-3-hydroxy-nonanoyl-ACP in the cytosol. 8-methyl-3-oxo-nonanoyl-ACP:NADP+ oxidoreductase (EC 1.1.1.100), no gene assigned.
- H+ + NADPH + 10-methyl-3-oxo-undecanoyl-ACP ⇌ NADP + 10-methyl-3-hydroxy-undecanoyl-ACP in the cytosol. 10-methyl-3-oxo-undecanoyl-ACP:NADP+ oxidoreductase (EC 1.1.1.100), no gene assigned.
- H+ + NADPH + 12-methyl-3-oxo-tridecanoyl-ACP ⇌ NADP + 12-methyl-3-hydroxy-tridecanoyl-ACP in the cytosol. 12-methyl-3-oxo-tridecanoyl-ACP:NADP+ oxidoreductase (EC 1.1.1.100), no gene assigned.
- H+ + NADPH + 14-methyl-3-oxo-pentadecanoyl-ACP ⇌ NADP + 14-methyl-3-hydroxy-pentadecanoyl-ACP in the cytosol. 14-methyl-3-oxo-pentadecanoyl-ACP:NADP+ oxidoreductase (EC 1.1.1.100), no gene assigned.
- H+ + NADPH + 3-Oxooctodecanoyl-ACP ⇌ NADP + 3-Hydroxyoctodecanoyl-ACP in the cytosol. 3-Hydroxyoctodecanoyl-ACP:NADP+ oxidoreductase (EC 1.1.1.100), no gene assigned.
- H+ + NADH + trans-2,3-Dehydroacyl-[acyl-carrier protein] → NAD + Acyl-[acyl-carrier protein] in the cytosol. acyl-[acyl-carrier-protein]:NAD+ oxidoreductase (EC 1.3.1.9), encoded by CR626927_1_1323. KEGG R01403; MetaNetX MNXR106970.
- R-3-hydroxypalmitoyl-acyl-carrierprotein- ⇌ H2O + 2-Hexadecenoyl-[acyl-carrier protein] in the cytosol. (3R)-3-Hydroxypalmitoyl-[acyl-carrier protein] hydro-lyase (EC 4.2.1.59), encoded by CR626927_1_789.
- H+ + NADH + (2E)-Octadecenoyl-[acp] → NAD + Stearoyl-[acyl-carrier protein] in the cytosol. rxn07579 (EC 1.3.1.9), encoded by CR626927_1_1323. KEGG R07765; MetaNetX MNXR111353.
- H+ + Malonyl-acyl-carrierprotein- + cis-dec-3-enoyl-[acyl-carrier protein] → CO2 + ACP + 3-oxo-cis-dodec-5-enoyl-[acyl-carrier protein] in the cytosol. 3-oxoacyl-[acyl-carrier-protein] synthase (n-C12:1) (EC 2.3.1.179, 2.3.1.41), encoded by CR626927_1_167.
- H+ + NADPH + 3-oxo-cis-dodec-5-enoyl-[acyl-carrier protein] ⇌ NADP + (R)-3-hydroxy-cis-dodec-5-enoyl-[acyl-carrier protein] in the cytosol. 3-oxoacyl-[acyl-carrier-protein] reductase (n-C12:1) (EC 1.1.1.100), no gene assigned.
- (R)-3-hydroxy-cis-dodec-5-enoyl-[acyl-carrier protein] → H2O + trans-3-cis-5-dodecenoyl-[acyl-carrier protein] in the cytosol. 3-hydroxyacyl-[acyl-carrier-protein] dehydratase (n-C12:1) (EC 4.2.1.59), encoded by CR626927_1_789.
- H+ + NADH + trans-3-cis-5-dodecenoyl-[acyl-carrier protein] ⇌ NAD + cis-dodec-5-enoyl-[acyl-carrier protein] in the cytosol. enoyl-[acyl-carrier-protein] reductase (NADH) (n-C12:1) (EC 1.3.1.9), encoded by CR626927_1_1323.
- H+ + Malonyl-acyl-carrierprotein- + cis-dodec-5-enoyl-[acyl-carrier protein] → CO2 + ACP + 3-oxo-cis-myristol-7-eoyl-[acyl-carrier protein] in the cytosol. 3-oxoacyl-[acyl-carrier-protein] synthase (n-C14:1) (EC 2.3.1.179, 2.3.1.41), encoded by CR626927_1_167.
- H+ + NADPH + 3-oxo-cis-myristol-7-eoyl-[acyl-carrier protein] ⇌ NADP + (R)-3-hydroxy-cis-myristol-7-eoyl-[acyl-carrier protein] in the cytosol. 3-oxoacyl-[acyl-carrier-protein] reductase (n-C14:1) (EC 1.1.1.100), no gene assigned.
- (R)-3-hydroxy-cis-myristol-7-eoyl-[acyl-carrier protein] → H2O + trans-3-cis-7-myristoleoyl-[acyl-carrier protein] in the cytosol. 3-hydroxyacyl-[acyl-carrier-protein] dehydratase (n-C14:1) (EC 4.2.1.59), encoded by CR626927_1_789.
- H+ + NADH + trans-3-cis-7-myristoleoyl-[acyl-carrier protein] ⇌ NAD + Tetradecenoyl-ACP in the cytosol. enoyl-[acyl-carrier-protein] reductase (NADH) (n-C14:1) (EC 1.3.1.9), encoded by CR626927_1_1323.
- H+ + Malonyl-acyl-carrierprotein- + Tetradecenoyl-ACP → CO2 + ACP + 3-oxo-cis-palm-9-eoyl-[acyl-carrier protein] in the cytosol. 3-oxoacyl-[acyl-carrier-protein] synthase (n-C16:1) (EC 2.3.1.179, 2.3.1.41), encoded by CR626927_1_167.
- H+ + NADPH + 3-oxo-cis-palm-9-eoyl-[acyl-carrier protein] ⇌ NADP + (R)-3-hydroxy-cis-palm-9-eoyl-[acyl-carrier protein] in the cytosol. 3-oxoacyl-[acyl-carrier-protein] reductase (n-C16:1) (EC 1.1.1.100), no gene assigned.
- (R)-3-hydroxy-cis-palm-9-eoyl-[acyl-carrier protein] → H2O + trans-3-cis-9-palmitoleoyl-[acyl-carrier protein] in the cytosol. 3-hydroxyacyl-[acyl-carrier-protein] dehydratase (n-C16:1) (EC 4.2.1.59), encoded by CR626927_1_789.
- H+ + NADH + trans-3-cis-9-palmitoleoyl-[acyl-carrier protein] ⇌ NAD + Hexadecenoyl-ACP in the cytosol. enoyl-[acyl-carrier-protein] reductase (NADH) (n-C16:1) (EC 1.3.1.9), encoded by CR626927_1_1323.
- H+ + Malonyl-acyl-carrierprotein- + Hexadecenoyl-ACP → CO2 + ACP + 3-oxo-cis-vacc-11-enoyl-[acyl-carrier protein] in the cytosol. 3-oxoacyl-[acyl-carrier-protein] synthase (n-C18:1) (EC 2.3.1.179, 2.3.1.41), encoded by CR626927_1_167.
- H+ + NADPH + 3-oxo-cis-vacc-11-enoyl-[acyl-carrier protein] ⇌ NADP + (R)-3-hydroxy-cis-vacc-11-enoyl-[acyl-carrier protein] in the cytosol. 3-oxoacyl-[acyl-carrier-protein] reductase (n-C18:1) (EC 1.1.1.100), no gene assigned.
- (R)-3-hydroxy-cis-vacc-11-enoyl-[acyl-carrier protein] → H2O + trans-3-cis-11-vacceoyl-[acyl-carrier protein] in the cytosol. 3-hydroxyacyl-[acyl-carrier-protein] dehydratase (n-C18:1) (EC 4.2.1.59), encoded by CR626927_1_789.
- H+ + NADH + trans-3-cis-11-vacceoyl-[acyl-carrier protein] ⇌ NAD + Octadecenoyl-ACP in the cytosol. enoyl-[acyl-carrier-protein] reductase (NADH) (n-C18:1) (EC 1.3.1.9), encoded by CR626927_1_1323.
- H+ + Acetyl-CoA + Malonyl-acyl-carrierprotein- → CO2 + CoA + Acetoacetyl-ACP in the cytosol. beta-ketoacyl-ACP synthase (2) (EC 2.3.1.180), encoded by CR626927_1_2978 or CR626927_1_3833. KEGG R10707; MetaNetX MNXR100913.
- 12 H+ + 8 NADPH + 4 Malonyl-acyl-carrierprotein- + Iso-C6:0 ACP → 4 CO2 + 4 H2O + 8 NADP + 4 ACP + Iso-C14:0 ACP in the cytosol. b-ketoacyl synthetase (Iso-C14:0) (EC 2.3.1.179, 2.3.1.41), encoded by CR626927_1_167.
- 12 H+ + 8 NADPH + 4 Malonyl-acyl-carrierprotein- + Iso-C7:0 ACP → 4 CO2 + 4 H2O + 8 NADP + 4 ACP + iso-C15:0 ACP in the cytosol. b-ketoacyl synthetase (Iso-C15:0) (EC 2.3.1.179, 2.3.1.41), encoded by CR626927_1_167.
- 15 H+ + 10 NADPH + 5 Malonyl-acyl-carrierprotein- + Fatty Acid (n-C5:0 ACP) → 5 CO2 + 5 H2O + 10 NADP + 5 ACP + pentadecanoyl-ACP (n-C15:0ACP) in the cytosol. b-ketoacyl synthetase (C15:0) (EC 2.3.1.179, 2.3.1.41), encoded by CR626927_1_167.
- 15 H+ + 10 NADPH + 5 Malonyl-acyl-carrierprotein- + Iso-C6:0 ACP → 5 CO2 + 5 H2O + 10 NADP + 5 ACP + Iso-C16:0 ACP in the cytosol. b-ketoacyl synthetase (Iso-C16:0) (EC 2.3.1.179, 2.3.1.41), encoded by CR626927_1_167.
- 18 H+ + 12 NADPH + 6 Malonyl-acyl-carrierprotein- + Fatty Acid (n-C5:0 ACP) → 6 CO2 + 6 H2O + 12 NADP + 6 ACP + heptadecanoyl-ACP (n-C17:0ACP) in the cytosol. b-ketoacyl synthetase (C17:0) (EC 2.3.1.179, 2.3.1.41), encoded by CR626927_1_167.

Genes: CR626927_1_1323, CR626927_1_305, CR626927_1_4193, CR626927_1_453, CR626927_1_789, CR626927_1_167, CR626927_1_2978, CR626927_1_3833

Subsystem: streptorubin B biosynthesis